Biosynthesis of 12-, 14- and 16-membered macrolides in Nocardia niigatensis NBRC 100131
Subsystem of 1206733.4 (emmamglass/ProbioticsAndWomensHealth), a genome-scale metabolic model of Nocardia niigatensis NBRC 100131. It holds 9 reactions and 4 genes.
The model file names no subsystems; reactions are grouped by the subsystem or pathway that their identifiers have in BiGG, VMH, KEGG or MetaCyc, so a group may be only a fragment of its pathway.
Identifiers like sma:SAVERM_943 are KEGG genes, often of other species, which seem to stand in for this genome's matching genes.

1. rxn04323 (rxn04323_c), EC 1.14.13.185
   YC-17 + NADPH + O2 + H+ → Neomethymycin + H2O + NADP  (cytosol)
   Genes: ag:AAC68886

2. rxn04324 (rxn04324_c)
   NADPH + O2 + H+ + YC-17 → Methymycin + H2O + NADP  (cytosol)
   Genes: ag:AAC68886

3. rxn04325 (rxn04325_c)
   Narbomycin + NADPH + O2 + H+ → Pikromycin + H2O + NADP  (cytosol)
   Genes: ag:AAC68886

4. rxn04312 (rxn04312_c), EC 2.4.1.317
   dTDP-6-deoxy-D-allose + 5-O-beta-D-Mycaminosyltylonolide ⇌ Demethyllactenocin + dTDP  (cytosol)
   Genes: ag:CAA06512

5. R06483 (rxn15629_c)
   9 NADPH + 21 H+ + 7 Malonyl-CoA + Isobutyryl-CoA + 5 L-methylmalonyl-CoA ⇌ 6,8a-Seco-6,8a-deoxy-5-oxoavermectin ''1b'' aglycone + 6 H2O + 9 NADP + 13 CoA + 12 CO2  (cytosol)
   Genes: sma:SAVERM_943

6. R06482 (rxn15627_c)
   9 NADPH + 21 H+ + 7 Malonyl-CoA + Isobutyryl-CoA + 5 L-methylmalonyl-CoA ⇌ 6,8a-Seco-6,8a-deoxy-5-oxoavermectin ''2b'' aglycone + 5 H2O + 9 NADP + 13 CoA + 12 CO2  (cytosol)
   Genes: sma:SAVERM_943

7. R06480 (rxn15623_c)
   2-Methylbutyryl-CoA + 9 NADPH + 21 H+ + 7 Malonyl-CoA + 5 L-methylmalonyl-CoA ⇌ 6,8a-Seco-6,8a-deoxy-5-oxoavermectin ''2a'' aglycone + 5 H2O + 9 NADP + 13 CoA + 12 CO2  (cytosol)
   Genes: sma:SAVERM_943

8. R06481 (rxn15625_c)
   9 NADPH + 21 H+ + 7 Malonyl-CoA + 2-Methylbutyryl-CoA + 5 L-methylmalonyl-CoA ⇌ 6,8a-Seco-6,8a-deoxy-5-oxoavermectin ''1a'' aglycone + 6 H2O + 9 NADP + 13 CoA + 12 CO2  (cytosol)
   Genes: sma:SAVERM_943

9. 8,8a-deoxyoleandolide monooxygenase (rxn23243_c), EC 1.14.13.-
   8,8a-Deoxyoleandolide + NADPH + O2 ⇌ Oleandolide + H2O + NADP + H+  (cytosol)
   Genes: ag:AAA92553